Organism: Homo sapiens
Category: Metabolic

Description:
A triglyceride (TG, triacylglycerol, TAG, or triacylglyceride) is an ester derived from glycerol and three fatty acids. Triglycerides are the main constituents of body fat in humans and other animals, as well as vegetable fat. They are also present in the blood to enable the bidirectional transference of adipose fat and blood glucose from the liver, and are a major component of human skin oils. (Wikipedia) De novo biosynthesis of triglycerides is also known as the phosphatidic acid pathway, and it is mainly associated with the liver and adipose tissue. All membrane-localized enzymes are coloured dark green in the image. First, dihydroxyacetone phosphate (or glycerone phosphate) from glycolysis is used by the cytosolic enzyme glycerol-3-phosphate dehydrogenase [NAD(+)] to synthesize sn-glycerol 3-phosphate. Second, the mitochondrial outer membrane enzyme glycerol-3-phosphate acyltransferase esterifies an acyl-group to the sn-1 position of sn-glycerol 3-phosphate to form 1-acyl-sn-glycerol 3-phosphate (lysophosphatidic acid or LPA). The next three steps are localized to the endoplasmic reticulum membrane. The enzyme 1-acyl-sn-glycerol-3-phosphate acyltransferase converts LPA into phosphatidic acid (1,2-diacyl-sn-glycerol 3-phosphate) by esterifying an acyl-group to the sn-2 position of the glycerol backbone. Next, magnesium-dependent phosphatidate phosphatase catalyzes the conversion of phosphatidic acid into diacylglycerol. Last, the enzyme diacylglycerol O-acyltransferase synthesizes triacylglycerol from diacylglycerol and a fatty acyl-CoA.

Reactions:
1. NADH + Dihydroxyacetone phosphate + Hydrogen Ion => NAD + Glycerol 3-phosphate; catalysed by Glycerol-3-phosphate dehydrogenase [NAD(+)], cytoplasmic (GPD1)
2. Anteisoheneicosanoyl-CoA + Glycerol 3-phosphate => Coenzyme A + LPA(a-21:0/0:0); catalysed by Glycerol-3-phosphate acyltransferase 1, mitochondrial (GPAM)
3. Anteisopentacosanoyl-CoA + LPA(a-21:0/0:0) => Coenzyme A + PA(a-21:0/a-25:0); catalysed by 1-acyl-sn-glycerol-3-phosphate acyltransferase alpha (AGPAT1)
4. Water + PA(a-21:0/a-25:0) => DG(a-21:0/a-25:0/0:0) + Phosphate; catalysed by Phosphatidate phosphatase LPIN1 (LPIN1)
5. Isopentadecanoyl-CoA + DG(a-21:0/a-25:0/0:0) => Coenzyme A + TG(a-21:0/a-25:0/i-15:0); catalysed by Diacylglycerol O-acyltransferase 1 (DGAT1)

Linked pathways:
Glycolysis via Dihydroxyacetone phosphate

Proteins:
Glycerol-3-phosphate acyltransferase 1, mitochondrial (GPAM, Q9HCL2); Glycerol-3-phosphate dehydrogenase [NAD(+)], cytoplasmic (GPD1, P21695); 1-acyl-sn-glycerol-3-phosphate acyltransferase alpha (AGPAT1, Q99943); Diacylglycerol O-acyltransferase 1 (DGAT1, O75907); Phosphatidate phosphatase LPIN1 (LPIN1, Q14693)

Metabolites:
Anteisoheneicosanoyl-CoA; Anteisopentacosanoyl-CoA; Coenzyme A; DG(a-21:0/a-25:0/0:0); Dihydroxyacetone phosphate; Glycerol 3-phosphate; Hydrogen Ion; Isopentadecanoyl-CoA; LPA(a-21:0/0:0); NAD; NADH; PA(a-21:0/a-25:0); Phosphate; TG(a-21:0/a-25:0/i-15:0); Water

References:
PMID 18238778, PMID 21873652, PMID 16214399, PMID 8944226, PMID 24549054, PMID 7772607, PMID 14702039, PMID 17974005

Pathway: De Novo Triacylglycerol Biosynthesis TG(a-21:0/a-25:0/i-15:0) (SMP0038378, PW039282)